A KEGG organism pathway
Organism: Vibrio sp. dhg (Prokaryotes > Bacteria > other Gammaproteobacteria > Vibrio)
Derived from the reference map by orthology, which does not show that the pathway is active here.
Only part of this genome's gene assignments is listed here. (part 2 of 2)

Further reactions:
- (S)-4-Amino-5-oxopentanoate <=> 5-Aminolevulinate. 5-Aminolevulinate <=> (S)-4-Amino-5-oxopentanoate (R02272, EC 5.4.3.8). Catalysed by glutamate-1-semialdehyde 2,1-aminomutase: hemL (DBX26_12070).
- 5-Aminolevulinate <=> Porphobilinogen. 2 5-Aminolevulinate <=> Porphobilinogen + 2 H2O (R00036, EC 4.2.1.24). Catalysed by porphobilinogen synthase: DBX26_00275.
- Porphobilinogen <=> Hydroxymethylbilane. 4 Porphobilinogen + H2O <=> Hydroxymethylbilane + 4 Ammonia (R00084, EC 2.5.1.61). Catalysed by hydroxymethylbilane synthase: DBX26_14910.
- Hydroxymethylbilane <=> Uroporphyrinogen III. Hydroxymethylbilane <=> Uroporphyrinogen III + H2O (R03165, EC 4.2.1.75). Catalysed by uroporphyrinogen-III synthase: DBX26_14915.
- Uroporphyrinogen III <=> Precorrin 2. 2 S-Adenosyl-L-methionine + Uroporphyrinogen III <=> 2 S-Adenosyl-L-homocysteine + Precorrin 2 (R03194, EC 2.1.1.107). Catalysed by uroporphyrin-III C-methyltransferase: cobA (DBX26_01325), cobA (DBX26_16870), cobA (DBX26_17775); uroporphyrin-III C-methyltransferase: DBX26_14920.
- Isocitrate <=> Glyoxylate. Isocitrate <=> Succinate + Glyoxylate (R00479, EC 4.1.3.1). Catalysed by isocitrate/methylisocitrate lyase: DBX26_02775.
- 3-Phospho-D-glycerate <=> 3-Phosphonooxypyruvate. 3-Phospho-D-glycerate + NAD+ <=> 3-Phosphonooxypyruvate + NADH + H+ (R01513, EC 1.1.1.95). Catalysed by D-3-phosphoglycerate dehydrogenase / 2-oxoglutarate reductase: DBX26_12710.
- Glycerone phosphate <=> Methylglyoxal. Glycerone phosphate <=> Methylglyoxal + Orthophosphate (R01016, EC 4.2.3.3). Catalysed by methylglyoxal synthase: DBX26_08485, DBX26_17435.
- D-Ribose 5-phosphate <=> 5-Phospho-alpha-D-ribose 1-diphosphate. ATP + D-Ribose 5-phosphate <=> AMP + 5-Phospho-alpha-D-ribose 1-diphosphate (R01049, EC 2.7.6.1). Catalysed by ribose-phosphate pyrophosphokinase: DBX26_03630.
- Glutaconyl-1-CoA <=> Crotonoyl-CoA. Glutaconyl-1-CoA <=> Crotonoyl-CoA + CO2 (R03028, EC 1.3.8.6, 7.2.4.5). Catalysed by carboxybiotin decarboxylase: DBX26_12410.
- D-Lysine <=> 6-Amino-2-oxohexanoate. D-Lysine + 2-Oxo acid <=> 6-Amino-2-oxohexanoate + D-Amino acid (R02851, EC 2.6.1.21). Catalysed by D-alanine transaminase: DBX26_23175.
- L-Serine <=> O-Acetyl-L-serine. L-Serine + Acetyl-CoA <=> O-Acetyl-L-serine + CoA (R00586, EC 2.3.1.30). Catalysed by serine O-acetyltransferase: DBX26_00955, DBX26_14140.
- Hydrogen sulfide + O-Acetyl-L-serine <=> Acetate + L-Cysteine. O-Acetyl-L-serine + Hydrogen sulfide <=> L-Cysteine + Acetate (R00897, EC 2.5.1.47). Catalysed by cysteine synthase: cysK (DBX26_03865), DBX26_04605.
- L-Serine <=> 5,10-Methylenetetrahydromethanopterin. L-Serine + 5,6,7,8-Tetrahydromethanopterin <=> 5,10-Methylenetetrahydromethanopterin + Glycine + H2O (R09099, EC 2.1.2.1). Catalysed by glycine hydroxymethyltransferase: glyA.
- 2-Phospho-D-glycerate <=> 3-Phospho-D-glycerate (R01518, EC 5.4.2.12). Catalysed by 2,3-bisphosphoglycerate-independent phosphoglycerate mutase: DBX26_14120.
- alpha-D-Glucose 6-phosphate <=> beta-D-Fructose 6-phosphate (R02740, EC 5.3.1.9). Catalysed by glucose-6-phosphate isomerase: DBX26_13625.
- Homogentisate <=> 4-Maleylacetoacetate. Homogentisate + Oxygen <=> 4-Maleylacetoacetate (R02519, EC 1.13.11.5). Catalysed by homogentisate 1,2-dioxygenase: DBX26_06470.
- 4-Maleylacetoacetate <=> 4-Fumarylacetoacetate (R03181, EC 5.2.1.2). Catalysed by maleylacetoacetate isomerase: maiA (DBX26_06480).
- 4-Hydroxybenzoate <=> Phenol. 4-Hydroxybenzoate <=> Phenol + CO2 (R01238, EC 4.1.1.61). Catalysed by flavin prenyltransferase: DBX26_01425.
- 3,4-Dihydroxybenzoate <=> 3-Carboxy-cis,cis-muconate. 3,4-Dihydroxybenzoate + Oxygen <=> 3-Carboxy-cis,cis-muconate (R01631, EC 1.13.11.3). Catalysed by protocatechuate 3,4-dioxygenase, beta subunit: DBX26_16020.
- 3,4-Dihydroxybenzoate <=> 4-Carboxy-2-hydroxymuconate semialdehyde. 3,4-Dihydroxybenzoate + Oxygen <=> 4-Carboxy-2-hydroxymuconate semialdehyde (R01632, EC 1.13.11.8). Catalysed by protocatechuate 4,5-dioxygenase, alpha chain: DBX26_18380; protocatechuate 4,5-dioxygenase, beta chain: DBX26_18375.
- Formate <=> CO2. Formate + NAD+ <=> H+ + CO2 + NADH (R00519, EC 1.17.1.9). Catalysed by formate dehydrogenase major subunit: DBX26_07360, DBX26_23345.
- Formate <=> CO2. Formate + Coenzyme F420 <=> CO2 + Reduced coenzyme F420 (R10797, EC 1.17.98.3). Catalysed by formate dehydrogenase (coenzyme F420) alpha subunit: DBX26_16030.
- 4-Hydroxybenzoate <=> 3,4-Dihydroxybenzoate. 4-Hydroxybenzoate + Oxygen + NADPH + H+ <=> 3,4-Dihydroxybenzoate + NADP+ + H2O (R01298, EC 1.14.13.2). Catalysed by p-hydroxybenzoate 3-monooxygenase: pobA (DBX26_18320).
- Formaldehyde <=> Formate. Formaldehyde + NAD+ + H2O <=> Formate + NADH + H+ (R00604, EC 1.2.1.46). Catalysed by glutathione-independent formaldehyde dehydrogenase: fdhA (DBX26_23150).
- S-(Hydroxymethyl)glutathione <=> S-Formylglutathione. S-(Hydroxymethyl)glutathione + NAD+ <=> S-Formylglutathione + NADH + H+ (R06983, EC 1.1.1.284). Catalysed by S-(hydroxymethyl)glutathione dehydrogenase / alcohol dehydrogenase: DBX26_20845.
- S-Formylglutathione <=> Formate. S-Formylglutathione + H2O <=> Formate + Glutathione (R00527, EC 3.1.2.12). Catalysed by S-formylglutathione hydrolase: fghA (DBX26_20850).
- Methylamine <=> N-Methyl-L-glutamate. Methylamine + L-Glutamate <=> Ammonia + N-Methyl-L-glutamate (R01586, EC 2.1.1.21). Catalysed by methylamine---glutamate N-methyltransferase subunit C: DBX26_17210.
- D-Gluconic acid <=> 6-Phospho-D-gluconate. ATP + D-Gluconic acid <=> ADP + 6-Phospho-D-gluconate (R01737, EC 2.7.1.12). Catalysed by gluconokinase: idnK (DBX26_00040), DBX26_17640.
- D-Gluconic acid <=> 2-Keto-D-gluconic acid. D-Gluconic acid + NADP+ <=> 2-Keto-D-gluconic acid + NADPH + H+ (R01739, EC 1.1.1.215). Catalysed by glyoxylate/hydroxypyruvate/2-ketogluconate reductase: DBX26_18190.
- D-Gluconic acid <=> 2-Keto-D-gluconic acid. D-Gluconic acid + FAD <=> 2-Keto-D-gluconic acid + FADH2 (R01741, EC 1.1.99.3). Catalysed by gluconate 2-dehydrogenase alpha chain: DBX26_06530; gluconate 2-dehydrogenase gamma chain: DBX26_06525.
- 2-Dehydro-3-deoxy-D-gluconate <=> (4S)-4,6-Dihydroxy-2,5-dioxohexanoate. 2-Dehydro-3-deoxy-D-gluconate + NAD+ <=> (4S)-4,6-Dihydroxy-2,5-dioxohexanoate + NADH + H+ (R01542, EC 1.1.1.127). Catalysed by 2-dehydro-3-deoxy-D-gluconate 5-dehydrogenase: kduD (DBX26_20820).
- L-Aspartate 4-semialdehyde <=> (2S,4S)-4-Hydroxy-2,3,4,5-tetrahydrodipicolinate. L-Aspartate 4-semialdehyde + Pyruvate <=> (2S,4S)-4-Hydroxy-2,3,4,5-tetrahydrodipicolinate + H2O (R10147, EC 4.3.3.7). Catalysed by 4-hydroxy-tetrahydrodipicolinate synthase: DBX26_10605.
- 5-Hydroxyectoine <=> (2S,3S)-2-Acetamido-3-hydroxy-4-aminobutyrate. 5-Hydroxyectoine + H2O <=> (2S,3S)-2-Acetamido-3-hydroxy-4-aminobutyrate (R13638, EC 3.5.4.44). Catalysed by ectoine hydrolase: doeA.
- (2S,3S)-2-Acetamido-3-hydroxy-4-aminobutyrate <=> 4-Amino-L-allothreonine. (2S,3S)-2-Acetamido-3-hydroxy-4-aminobutyrate + H2O <=> 4-Amino-L-allothreonine + Acetate (R13639, EC 3.5.1.125). Catalysed by N2-acetyl-L-2,4-diaminobutanoate deacetylase: doeB.
- 2-Hydroxy-5-carboxymethylmuconate semialdehyde <=> 5-Carboxymethyl-2-hydroxymuconate. 2-Hydroxy-5-carboxymethylmuconate semialdehyde + NADP+ + H2O <=> 5-Carboxymethyl-2-hydroxymuconate + NADPH + H+ (R04419, EC 1.1.1.312). Catalysed by 2-hydroxy-4-carboxymuconate semialdehyde hemiacetal dehydrogenase: DBX26_18450.
- 3-Hydroxypimeloyl-CoA <=> 3-Oxopimeloyl-CoA. 3-Hydroxypimeloyl-CoA + NAD+ <=> 3-Oxopimeloyl-CoA + NADH + H+ (R05305, EC 1.1.1.35). Catalysed by 3-hydroxyacyl-CoA dehydrogenase / enoyl-CoA hydratase / 3-hydroxybutyryl-CoA epimerase: DBX26_10275; 3-hydroxyacyl-CoA dehydrogenase / enoyl-CoA hydratase / 3-hydroxybutyryl-CoA epimerase / enoyl-CoA isomerase: fadB.
- 3-Oxopimeloyl-CoA <=> Glutaryl-CoA. 3-Oxopimeloyl-CoA + CoA <=> Glutaryl-CoA + Acetyl-CoA (R05586, EC 2.3.1.16). Catalysed by acetyl-CoA acyltransferase: fadI, fadA.
- Xanthine <=> Urate. Xanthine + NAD+ + H2O <=> Urate + NADH + H+ (R02103, EC 1.17.1.4). Catalysed by xanthine dehydrogenase small subunit: xdhA (DBX26_19720); xanthine dehydrogenase large subunit: xdhB (DBX26_19725).
- 5-Hydroxyisourate <=> 5-Hydroxy-2-oxo-4-ureido-2,5-dihydro-1H-imidazole-5-carboxylate. 5-Hydroxyisourate + H2O <=> 5-Hydroxy-2-oxo-4-ureido-2,5-dihydro-1H-imidazole-5-carboxylate (R06601, EC 3.5.2.17). Catalysed by 5-hydroxyisourate hydrolase: uraH (DBX26_19740).
- 5-Hydroxy-2-oxo-4-ureido-2,5-dihydro-1H-imidazole-5-carboxylate <=> (S)-Allantoin. 5-Hydroxy-2-oxo-4-ureido-2,5-dihydro-1H-imidazole-5-carboxylate <=> (S)-Allantoin + CO2 (R06604, EC 4.1.1.97). Catalysed by 2-oxo-4-hydroxy-4-carboxy-5-ureidoimidazoline decarboxylase: DBX26_19735.
- (S)-Allantoin <=> Allantoate. (S)-Allantoin + H2O <=> Allantoate (R02425, EC 3.5.2.5). Catalysed by allantoinase: puuE (DBX26_06885).
- Urea <=> HCO3- + Ammonia. Urea + 2 H2O <=> HCO3- + 2 Ammonia (R13420, EC 3.5.1.5). Catalysed by urease subunit alpha: ureC (DBX26_07040); urease subunit beta: DBX26_07035; urease subunit gamma: ureA (DBX26_07030).
- Ammonia <=> L-Glutamine. ATP + L-Glutamate + Ammonia <=> ADP + Orthophosphate + L-Glutamine (R00253, EC 6.3.1.2). Catalysed by glutamine synthetase: glnA (DBX26_00355), DBX26_04655, DBX26_04660.
- Allantoate <=> (S)-Ureidoglycine. Allantoate + H2O <=> (S)-Ureidoglycine + Ammonia + CO2 (R02423, EC 3.5.3.9). Catalysed by allantoate deiminase: DBX26_06920.
- (S)-Allantoin <=> (R)(-)-Allantoin (R03925, EC 5.1.99.3). Catalysed by allantoin racemase: DBX26_06890.
- Acrylic acid <=> Acrylamide. Acrylic acid + Ammonia <=> Acrylamide + H2O (R05551, EC 3.5.1.4). Catalysed by amidase: DBX26_06905.
- 3'-Phosphoadenylyl sulfate <=> Adenylyl sulfate. 3'-Phosphoadenylyl sulfate + H2O <=> Adenylyl sulfate + Orthophosphate (R00508, EC 3.1.3.7). Catalysed by 3'(2'), 5'-bisphosphate nucleotidase: cysQ (DBX26_00470).
- O-Succinyl-L-homoserine + Hydrogen sulfide <=> L-Homocysteine + Succinate (R01288, EC 2.5.1.48). Catalysed by cystathionine gamma-synthase: metB (DBX26_13780).
- Hydrogen sulfide <=> Polysulfide. n Hydrogen sulfide + n Quinone <=> Polysulfide + n Hydroquinone (R10152, EC 1.8.5.4). Catalysed by sulfide:quinone oxidoreductase: DBX26_11585.
- Nitrogen <=> Ammonia. 16 ATP + Nitrogen + 8 Reduced ferredoxin + 8 H+ + 16 H2O <=> 16 Orthophosphate + 16 ADP + 8 Oxidized ferredoxin + 2 Ammonia + Hydrogen (R05185, EC 1.18.6.1). Catalysed by nitrogenase molybdenum-iron protein alpha chain: nifD; nitrogenase iron protein NifH: nifH; nitrogenase molybdenum-iron protein beta chain: nifK.
- Thiosulfate <=> Sulfite. Thiosulfate + Cyanide ion <=> Sulfite + Thiocyanate (R01931, EC 2.8.1.1). Catalysed by thiosulfate/3-mercaptopyruvate sulfurtransferase: DBX26_19115; thiosulfate sulfurtransferase: DBX26_14745.
- Thiosulfate <=> Tetrathionate. Tetrathionate + 2 e- <=> 2 Thiosulfate (R10150). Catalysed by tetrathionate reductase subunit A: DBX26_09365; tetrathionate reductase subunit B: DBX26_09355; tetrathionate reductase subunit C: DBX26_09360.
- Parapyruvate <=> Pyruvate. Parapyruvate <=> 2 Pyruvate (R00008, EC 4.1.3.17). Catalysed by 4-hydroxy-4-methyl-2-oxoglutarate aldolase: ligK (DBX26_18395).
- D-Glucose 1-phosphate <=> UDP-glucose. UTP + D-Glucose 1-phosphate <=> Diphosphate + UDP-glucose (R00289, EC 2.7.7.9). Catalysed by UTP--glucose-1-phosphate uridylyltransferase: galU (DBX26_00985), galU (DBX26_01050), galU (DBX26_13480).
- UDP-glucose <=> UDP-glucuronate. UDP-glucose + H2O + 2 NAD+ <=> UDP-glucuronate + 2 NADH + 2 H+ (R00286, EC 1.1.1.22). Catalysed by UDPglucose 6-dehydrogenase: DBX26_01045.
- 4-Carboxy-4-hydroxy-2-oxoadipate <=> Pyruvate + Oxaloacetate. 4-Carboxy-4-hydroxy-2-oxoadipate <=> Oxaloacetate + Pyruvate (R00350, EC 4.1.3.17). Catalysed by 4-hydroxy-4-methyl-2-oxoglutarate aldolase: ligK.
- O-Phospho-L-serine <=> L-Serine. O-Phospho-L-serine + H2O <=> L-Serine + Orthophosphate (R00582, EC 3.1.3.3). Catalysed by phosphoserine phosphatase: DBX26_11335.
- (R)-Lactate <=> Pyruvate. (R)-Lactate + NAD+ <=> Pyruvate + NADH + H+ (R00704, EC 1.1.1.28). Catalysed by D-lactate dehydrogenase (quinone): DBX26_16970; D-lactate dehydrogenase: DBX26_20565.
- Ethanol <=> Acetaldehyde. Ethanol + NADP+ <=> Acetaldehyde + NADPH + H+ (R00746, EC 1.1.1.2). Catalysed by alcohol dehydrogenase (NADP+): DBX26_23995.
- Ethanol <=> Acetaldehyde. Ethanol + NAD+ <=> Acetaldehyde + NADH + H+ (R00754, EC 1.1.1.1). Catalysed by S-(hydroxymethyl)glutathione dehydrogenase / alcohol dehydrogenase: DBX26_20845; acetaldehyde dehydrogenase / alcohol dehydrogenase: DBX26_08525, DBX26_09895; alcohol dehydrogenase: DBX26_23640, DBX26_23765, fucO (DBX26_24240).
- D-Fructose 1-phosphate <=> Glycerone phosphate. D-Fructose 1-phosphate <=> Glycerone phosphate + D-Glyceraldehyde (R02568, EC 4.1.2.13). Catalysed by fructose-bisphosphate aldolase, class II: DBX26_12735, kbaY.
- alpha-D-Glucose <=> beta-D-Glucose (R01602, EC 5.1.3.3). Catalysed by aldose 1-epimerase: galM (DBX26_21315), DBX26_22635, galM (DBX26_22795).
- beta-D-Glucose <=> beta-D-Glucose 6-phosphate. ATP + beta-D-Glucose <=> ADP + beta-D-Glucose 6-phosphate (R01600, EC 2.7.1.2). Catalysed by glucokinase: DBX26_23760.
- alpha-D-Glucose <=> alpha-D-Glucose 6-phosphate. ATP + alpha-D-Glucose <=> ADP + alpha-D-Glucose 6-phosphate (R01786, EC 2.7.1.2). Catalysed by glucokinase: DBX26_23760.
- D-Glucose 1-phosphate <=> alpha-D-Glucose 6-phosphate (R00959, EC 5.4.2.2). Catalysed by phosphoglucomutase: DBX26_04060.
- Butanal <=> Butanoyl-CoA. Butanal + CoA + NAD+ <=> Butanoyl-CoA + NADH + H+ (R01172, EC 1.2.1.10). Catalysed by acetaldehyde dehydrogenase / alcohol dehydrogenase: DBX26_08525, DBX26_09895; acetaldehyde dehydrogenase: DBX26_06960.
- Butanoyl-CoA <=> Crotonoyl-CoA. Butanoyl-CoA + NAD+ <=> Crotonoyl-CoA + NADH + H+ (R01171, EC 1.3.1.44). Catalysed by enoyl-[acyl-carrier protein] reductase / trans-2-enoyl-CoA reductase (NAD+): DBX26_05930, DBX26_16530.
- myo-Inositol <=> 2,4,6/3,5-Pentahydroxycyclohexanone. myo-Inositol + NAD+ <=> 2,4,6/3,5-Pentahydroxycyclohexanone + NADH + H+ (R01183, EC 1.1.1.18). Catalysed by myo-inositol 2-dehydrogenase / D-chiro-inositol 1-dehydrogenase: DBX26_08495, DBX26_08580.
- 2,4,6/3,5-Pentahydroxycyclohexanone <=> 3D-3,5/4-Trihydroxycyclohexane-1,2-dione. 2,4,6/3,5-Pentahydroxycyclohexanone <=> 3D-3,5/4-Trihydroxycyclohexane-1,2-dione + H2O (R02782, EC 4.2.1.44). Catalysed by inosose dehydratase: iolE (DBX26_08585).
- 3D-3,5/4-Trihydroxycyclohexane-1,2-dione <=> 5-Deoxy-D-glucuronate. 3D-3,5/4-Trihydroxycyclohexane-1,2-dione + H2O <=> 5-Deoxy-D-glucuronate (R08603, EC 3.7.1.22). Catalysed by 3D-(3,5/4)-trihydroxycyclohexane-1,2-dione acylhydrolase (decyclizing): iolD (DBX26_08530).
- 5-Deoxy-D-glucuronate <=> 2-Deoxy-5-keto-D-gluconic acid (R08503, EC 5.3.1.30). Catalysed by 5-deoxy-glucuronate isomerase: iolB (DBX26_08490).
- 2-Deoxy-5-keto-D-gluconic acid <=> 2-Deoxy-5-keto-D-gluconic acid 6-phosphate. 2-Deoxy-5-keto-D-gluconic acid + ATP <=> 2-Deoxy-5-keto-D-gluconic acid 6-phosphate + ADP (R05661, EC 2.7.1.92). Catalysed by 5-dehydro-2-deoxygluconokinase: iolC (DBX26_08520), iolC (DBX26_08535).
- Benzoyl phosphate <=> Benzoate. Benzoyl phosphate + H2O <=> Benzoate + Orthophosphate (R01421, EC 3.6.1.7). Catalysed by acylphosphatase: DBX26_07790.
- Pyridoxamine <=> Pyridoxal. Pyridoxamine + H2O + Oxygen <=> Pyridoxal + Ammonia + Hydrogen peroxide (R01710, EC 1.4.3.5). Catalysed by pyridoxamine 5'-phosphate oxidase: pdxH (DBX26_21165).
- Pyridoxine <=> Pyridoxal. Pyridoxine + Oxygen <=> Pyridoxal + Hydrogen peroxide (R01711, EC 1.4.3.5). Catalysed by pyridoxamine 5'-phosphate oxidase: pdxH.
- L-Homoserine <=> O-Phospho-L-homoserine. ATP + L-Homoserine <=> ADP + O-Phospho-L-homoserine (R01771, EC 2.7.1.39). Catalysed by homoserine kinase: DBX26_02300.
- O-Phospho-L-homoserine <=> L-Threonine. O-Phospho-L-homoserine + H2O <=> L-Threonine + Orthophosphate (R01466, EC 4.2.3.1). Catalysed by threonine synthase: DBX26_02305.
- L-Threonine <=> Glycine. L-Threonine <=> Glycine + Acetaldehyde (R00751, EC 4.1.2.48). Catalysed by threonine aldolase: DBX26_17000.
- L-Homoserine <=> L-Aspartate 4-semialdehyde. L-Homoserine + NAD+ <=> L-Aspartate 4-semialdehyde + NADH + H+ (R01773, EC 1.1.1.3). Catalysed by bifunctional aspartokinase / homoserine dehydrogenase 1: DBX26_02295; bifunctional aspartokinase / homoserine dehydrogenase 2: metL.
- L-Homoserine <=> L-Aspartate 4-semialdehyde. L-Homoserine + NADP+ <=> L-Aspartate 4-semialdehyde + NADPH + H+ (R01775, EC 1.1.1.3). Catalysed by bifunctional aspartokinase / homoserine dehydrogenase 1: DBX26_02295; bifunctional aspartokinase / homoserine dehydrogenase 2: metL.
- L-Homoserine <=> O-Succinyl-L-homoserine. Succinyl-CoA + L-Homoserine <=> CoA + O-Succinyl-L-homoserine (R01777, EC 2.3.1.46). Catalysed by homoserine O-succinyltransferase/O-acetyltransferase: DBX26_08205.
- L-Rhamnose <=> L-Rhamnulose (R02437, EC 5.3.1.14). Catalysed by L-rhamnose isomerase: DBX26_03020.
- L-Rhamnulose <=> L-Rhamnulose 1-phosphate. ATP + L-Rhamnulose <=> ADP + L-Rhamnulose 1-phosphate (R03014, EC 2.7.1.5). Catalysed by rhamnulokinase: rhaB (DBX26_03025).
- L-Rhamnulose 1-phosphate <=> (S)-Lactaldehyde + Glycerone phosphate. L-Rhamnulose 1-phosphate <=> Glycerone phosphate + (S)-Lactaldehyde (R02263, EC 4.1.2.19). Catalysed by rhamnulose-1-phosphate aldolase: DBX26_03015.
- (S)-Lactate <=> Pyruvate. (S)-Lactate + NAD+ <=> Pyruvate + NADH + H+ (R00703, EC 1.1.1.27). Catalysed by L-lactate dehydrogenase: DBX26_20550.
- Trimethylamine N-oxide <=> Trimethylamine. Trimethylamine + 2 Ferricytochrome c + H2O <=> Trimethylamine N-oxide + 2 Ferrocytochrome c + 2 H+ (R02560, EC 1.7.2.3). Catalysed by trimethylamine-N-oxide reductase (cytochrome c): torA (DBX26_05645); trimethylamine-N-oxide reductase (cytochrome c): DBX26_20690.
- N-Succinyl-LL-2,6-diaminoheptanedioate <=> LL-2,6-Diaminoheptanedioate. N-Succinyl-LL-2,6-diaminoheptanedioate + H2O <=> Succinate + LL-2,6-Diaminoheptanedioate (R02734, EC 3.5.1.18). Catalysed by succinyl-diaminopimelate desuccinylase: dapE (DBX26_10585).
- LL-2,6-Diaminoheptanedioate <=> meso-2,6-Diaminoheptanedioate (R02735, EC 5.1.1.7). Catalysed by diaminopimelate epimerase: DBX26_14885.
- meso-2,6-Diaminoheptanedioate <=> L-Lysine. meso-2,6-Diaminoheptanedioate <=> L-Lysine + CO2 (R00451, EC 4.1.1.20). Catalysed by diaminopimelate decarboxylase: lysA (DBX26_14890).
- L-Fucose <=> L-Fuculose (R03163, EC 5.3.1.25, 5.3.1.3). Catalysed by L-fucose/D-arabinose isomerase: fucI (DBX26_24225).
- L-Fuculose <=> L-Fuculose 1-phosphate. ATP + L-Fuculose <=> ADP + L-Fuculose 1-phosphate (R03241, EC 2.7.1.51). Catalysed by L-fuculokinase: fucK (DBX26_24230).
- L-Fuculose 1-phosphate <=> (S)-Lactaldehyde + Glycerone phosphate. L-Fuculose 1-phosphate <=> Glycerone phosphate + (S)-Lactaldehyde (R02262, EC 4.1.2.17). Catalysed by L-fuculose-phosphate aldolase: fucA (DBX26_24235).
- D-Fructose <=> D-Fructose 1-phosphate. Protein N(pi)-phospho-L-histidine + D-Fructose <=> Protein histidine + D-Fructose 1-phosphate (R03232, EC 2.7.1.202). Catalysed by fructose PTS system EIIBC or EIIC component: DBX26_16270.
- 2-Carboxy-2,5-dihydro-5-oxofuran-2-acetate <=> 2-Oxo-2,3-dihydrofuran-5-acetate. 2-Carboxy-2,5-dihydro-5-oxofuran-2-acetate <=> 2-Oxo-2,3-dihydrofuran-5-acetate + CO2 (R03470, EC 4.1.1.44). Catalysed by 4-carboxymuconolactone decarboxylase: DBX26_23890.
- 3-Hydroxy-3-(4-methylpent-3-en-1-yl)glutaryl-CoA <=> 7-Methyl-3-oxo-6-octenoyl-CoA. 3-Hydroxy-3-(4-methylpent-3-en-1-yl)glutaryl-CoA <=> 7-Methyl-3-oxo-6-octenoyl-CoA + Acetate (R08090, EC 4.1.3.4). Catalysed by hydroxymethylglutaryl-CoA lyase: DBX26_15800, DBX26_17925.
- 7-Methyl-3-oxo-6-octenoyl-CoA <=> 5-Methylhex-4-enoyl-CoA + Acetyl-CoA. 7-Methyl-3-oxo-6-octenoyl-CoA + CoA <=> 5-Methylhex-4-enoyl-CoA + Acetyl-CoA (R08091, EC 2.3.1.16). Catalysed by acetyl-CoA acyltransferase: fadI, fadA.
- (2E)-5-Methylhexa-2,4-dienoyl-CoA <=> 3-Hydroxy-5-methylhex-4-enoyl-CoA. (2E)-5-Methylhexa-2,4-dienoyl-CoA + H2O <=> 3-Hydroxy-5-methylhex-4-enoyl-CoA (R08093, EC 4.2.1.17). Catalysed by 3-hydroxyacyl-CoA dehydrogenase / enoyl-CoA hydratase / 3-hydroxybutyryl-CoA epimerase: DBX26_10275; 3-hydroxyacyl-CoA dehydrogenase / enoyl-CoA hydratase / 3-hydroxybutyryl-CoA epimerase / enoyl-CoA isomerase: fadB.
- 3-Hydroxy-5-methylhex-4-enoyl-CoA <=> 5-Methyl-3-oxo-4-hexenoyl-CoA. 3-Hydroxy-5-methylhex-4-enoyl-CoA + NAD+ <=> 5-Methyl-3-oxo-4-hexenoyl-CoA + NADH + H+ (R08094, EC 1.1.1.35). Catalysed by 3-hydroxyacyl-CoA dehydrogenase / enoyl-CoA hydratase / 3-hydroxybutyryl-CoA epimerase: DBX26_10275; 3-hydroxyacyl-CoA dehydrogenase / enoyl-CoA hydratase / 3-hydroxybutyryl-CoA epimerase / enoyl-CoA isomerase: fadB.
- 5-Methyl-3-oxo-4-hexenoyl-CoA <=> 3-Methylcrotonyl-CoA. 5-Methyl-3-oxo-4-hexenoyl-CoA + CoA <=> 3-Methylcrotonyl-CoA + Acetyl-CoA (R08095, EC 2.3.1.16). Catalysed by acetyl-CoA acyltransferase: fadI, fadA.
- 2-Aminoethylphosphonate <=> Phosphonoacetaldehyde. 2-Aminoethylphosphonate + Pyruvate <=> Phosphonoacetaldehyde + L-Alanine (R04152, EC 2.6.1.37). Catalysed by 2-aminoethylphosphonate-pyruvate transaminase: phnW (DBX26_20255).
- O-Phospho-L-serine <=> 3-Phosphonooxypyruvate. O-Phospho-L-serine + 2-Oxoglutarate <=> 3-Phosphonooxypyruvate + L-Glutamate (R04173, EC 2.6.1.52). Catalysed by phosphoserine aminotransferase: DBX26_06005.
- 2,3,4,5-Tetrahydrodipicolinate <=> (2S,4S)-4-Hydroxy-2,3,4,5-tetrahydrodipicolinate. 2,3,4,5-Tetrahydrodipicolinate + NAD+ + H2O <=> (2S,4S)-4-Hydroxy-2,3,4,5-tetrahydrodipicolinate + NADH + H+ (R04198, EC 1.17.1.8). Catalysed by 4-hydroxy-tetrahydrodipicolinate reductase: DBX26_02185.
- 2,3,4,5-Tetrahydrodipicolinate <=> (2S,4S)-4-Hydroxy-2,3,4,5-tetrahydrodipicolinate. 2,3,4,5-Tetrahydrodipicolinate + NADP+ + H2O <=> (2S,4S)-4-Hydroxy-2,3,4,5-tetrahydrodipicolinate + NADPH + H+ (R04199, EC 1.17.1.8). Catalysed by 4-hydroxy-tetrahydrodipicolinate reductase: DBX26_02185.
- 2-Hydroxy-2-hydropyrone-4,6-dicarboxylate <=> 2-Pyrone-4,6-dicarboxylate. 2-Hydroxy-2-hydropyrone-4,6-dicarboxylate + NAD+ <=> 2-Pyrone-4,6-dicarboxylate + NADH + H+ (R04278, EC 1.1.1.312). Catalysed by 2-hydroxy-4-carboxymuconate semialdehyde hemiacetal dehydrogenase: DBX26_18450.
- 2-Pyrone-4,6-dicarboxylate <=> (1E)-4-Oxobut-1-ene-1,2,4-tricarboxylate. 2-Pyrone-4,6-dicarboxylate + H2O <=> (1E)-4-Oxobut-1-ene-1,2,4-tricarboxylate (R04277, EC 3.1.1.57). Catalysed by 2-pyrone-4,6-dicarboxylate lactonase: DBX26_18385.
- 2-Hydroxy-2-hydropyrone-4,6-dicarboxylate <=> 2-Pyrone-4,6-dicarboxylate. 2-Hydroxy-2-hydropyrone-4,6-dicarboxylate + NADP+ <=> 2-Pyrone-4,6-dicarboxylate + NADPH + H+ (R04279, EC 1.1.1.312). Catalysed by 2-hydroxy-4-carboxymuconate semialdehyde hemiacetal dehydrogenase: DBX26_18450.
- 2,3,4,5-Tetrahydrodipicolinate <=> N-Succinyl-2-L-amino-6-oxoheptanedioate. Succinyl-CoA + 2,3,4,5-Tetrahydrodipicolinate + H2O <=> CoA + N-Succinyl-2-L-amino-6-oxoheptanedioate (R04365, EC 2.3.1.117). Catalysed by 2,3,4,5-tetrahydropyridine-2,6-dicarboxylate N-succinyltransferase: dapD (DBX26_11135).
- N-Succinyl-LL-2,6-diaminoheptanedioate <=> N-Succinyl-2-L-amino-6-oxoheptanedioate. N-Succinyl-LL-2,6-diaminoheptanedioate + 2-Oxoglutarate <=> N-Succinyl-2-L-amino-6-oxoheptanedioate + L-Glutamate (R04475, EC 2.6.1.17). Catalysed by acetylornithine/N-succinyldiaminopimelate aminotransferase: DBX26_13930.
- 4-Carboxy-4-hydroxy-2-oxoadipate <=> (1E,3E)-4-Hydroxybuta-1,3-diene-1,2,4-tricarboxylate. 4-Carboxy-4-hydroxy-2-oxoadipate <=> (1E)-4-Oxobut-1-ene-1,2,4-tricarboxylate + H2O (R04478, EC 4.2.1.83). Catalysed by 4-oxalmesaconate hydratase: DBX26_18400.
- (1E,3E)-4-Hydroxybuta-1,3-diene-1,2,4-tricarboxylate <=> (1E)-4-Oxobut-1-ene-1,2,4-tricarboxylate. (1E)-4-Oxobut-1-ene-1,2,4-tricarboxylate <=> (1E,3E)-4-Hydroxybuta-1,3-diene-1,2,4-tricarboxylate (R07839, EC 5.3.2.8). Catalysed by 4-oxalomesaconate tautomerase: DBX26_18390.
- Chloroacetaldehyde <=> Chloroacetic acid. Chloroacetaldehyde + NAD+ + H2O <=> Chloroacetic acid + NADH + H+ (R05286, EC 1.2.1.3). Catalysed by aldehyde dehydrogenase (NAD+): DBX26_22280.
- trans-3-Chloro-2-propene-1-ol <=> trans-3-Chloroallyl aldehyde. trans-3-Chloro-2-propene-1-ol + NAD+ <=> trans-3-Chloroallyl aldehyde + NADH + H+ (R05233, EC 1.1.1.1). Catalysed by S-(hydroxymethyl)glutathione dehydrogenase / alcohol dehydrogenase: DBX26_20845; acetaldehyde dehydrogenase / alcohol dehydrogenase: DBX26_08525, DBX26_09895; alcohol dehydrogenase: DBX26_23640, DBX26_23765, fucO.
- trans-3-Chloroallyl aldehyde <=> trans-3-Chloroacrylic acid. trans-3-Chloroallyl aldehyde + H2O <=> trans-3-Chloroacrylic acid + 2 H+ (R05237, EC 1.2.1.3). Catalysed by aldehyde dehydrogenase (NAD+): DBX26_22280.
- cis-3-Chloro-2-propene-1-ol <=> cis-3-Chloroallyl aldehyde. cis-3-Chloro-2-propene-1-ol + NAD+ <=> cis-3-Chloroallyl aldehyde + NADH + H+ (R05234, EC 1.1.1.1). Catalysed by S-(hydroxymethyl)glutathione dehydrogenase / alcohol dehydrogenase: DBX26_20845; acetaldehyde dehydrogenase / alcohol dehydrogenase: DBX26_08525, DBX26_09895; alcohol dehydrogenase: DBX26_23640, DBX26_23765, fucO.
- cis-3-Chloroallyl aldehyde <=> cis-3-Chloroacrylic acid. cis-3-Chloroallyl aldehyde + H2O <=> cis-3-Chloroacrylic acid + 2 H+ (R05238, EC 1.2.1.3). Catalysed by aldehyde dehydrogenase (NAD+): DBX26_22280.
- Benzoylacetyl-CoA <=> Benzoyl-CoA. Benzoylacetyl-CoA + CoA <=> Benzoyl-CoA + Acetyl-CoA (R05506, EC 2.3.1.16). Catalysed by acetyl-CoA acyltransferase: fadI, fadA.
- 3-(2,3-Dihydroxyphenyl)propanoate <=> 2-Hydroxy-6-oxonona-2,4-diene-1,9-dioate. 3-(2,3-Dihydroxyphenyl)propanoate + Oxygen <=> 2-Hydroxy-6-oxonona-2,4-diene-1,9-dioate (R04376, EC 1.13.11.16). Catalysed by 2,3-dihydroxyphenylpropionate 1,2-dioxygenase: DBX26_06945.
- 3-(3-Hydroxyphenyl)propanoic acid <=> 3-(2,3-Dihydroxyphenyl)propanoate. 3-(3-Hydroxyphenyl)propanoic acid + Oxygen + NADH + H+ <=> 3-(2,3-Dihydroxyphenyl)propanoate + H2O + NAD+ (R06786, EC 1.14.13.127). Catalysed by 3-(3-hydroxy-phenyl)propionate hydroxylase: DBX26_06940.
- Phenylpropanoate <=> cis-3-(Carboxy-ethyl)-3,5-cyclo-hexadiene-1,2-diol. Phenylpropanoate + Oxygen + NADH + H+ <=> cis-3-(Carboxy-ethyl)-3,5-cyclo-hexadiene-1,2-diol + NAD+ (R06782, EC 1.14.12.19). Catalysed by 3-phenylpropionate/trans-cinnamate dioxygenase ferredoxin reductase component: DBX26_06755; 3-phenylpropionate/trans-cinnamate dioxygenase subunit alpha: DBX26_06775; 3-phenylpropionate/trans-cinnamate dioxygenase subunit beta: DBX26_06770.
- cis-3-(Carboxy-ethyl)-3,5-cyclo-hexadiene-1,2-diol <=> 3-(2,3-Dihydroxyphenyl)propanoate. cis-3-(Carboxy-ethyl)-3,5-cyclo-hexadiene-1,2-diol + NAD+ <=> 3-(2,3-Dihydroxyphenyl)propanoate + NADH + H+ (R06784, EC 1.3.1.87). Catalysed by 2,3-dihydroxy-2,3-dihydrophenylpropionate dehydrogenase: DBX26_06760.
- Lactoyl-CoA <=> (S)-Lactate. Lactoyl-CoA + Acetate <=> (S)-Lactate + Acetyl-CoA (R05508, EC 2.8.3.1). Catalysed by propionate CoA-transferase: DBX26_17150.
- 1-Hydroxymethylnaphthalene <=> 1-Naphthaldehyde. 1-Hydroxymethylnaphthalene + NAD+ <=> 1-Naphthaldehyde + NADH + H+ (R06917, EC 1.1.1.1). Catalysed by S-(hydroxymethyl)glutathione dehydrogenase / alcohol dehydrogenase: DBX26_20845; acetaldehyde dehydrogenase / alcohol dehydrogenase: DBX26_08525, DBX26_09895; alcohol dehydrogenase: DBX26_23640, DBX26_23765, fucO.
- (2-Naphthyl)methanol <=> 2-Naphthaldehyde. (2-Naphthyl)methanol + NAD+ <=> 2-Naphthaldehyde + NADH + H+ (R06927, EC 1.1.1.1). Catalysed by S-(hydroxymethyl)glutathione dehydrogenase / alcohol dehydrogenase: DBX26_20845; acetaldehyde dehydrogenase / alcohol dehydrogenase: DBX26_08525, DBX26_09895; alcohol dehydrogenase: DBX26_23640, DBX26_23765, fucO.
- 2-Phenylacetamide <=> Phenylacetic acid. 2-Phenylacetamide + H2O <=> Phenylacetic acid + Ammonia (R02540, EC 3.5.1.4). Catalysed by amidase: DBX26_06905.
- Phenylacetonitrile <=> Phenylacetic acid. Phenylacetonitrile + 2 H2O <=> Phenylacetic acid + Ammonia (R07855, EC 3.5.5.1). Catalysed by nitrilase: DBX26_06685, DBX26_18205.
- Benzonitrile <=> Benzoate. Benzonitrile + 2 H2O <=> Benzoate + Ammonia (R05591, EC 3.5.5.1). Catalysed by nitrilase: DBX26_06685, DBX26_18205.
- Benzamide <=> Benzoate. Benzamide + H2O <=> Benzoate + Ammonia (R05590, EC 3.5.1.4). Catalysed by amidase: DBX26_06905.
- 3-O-Methylgallate <=> 2-Pyrone-4,6-dicarboxylate. 3-O-Methylgallate + Oxygen <=> 2-Pyrone-4,6-dicarboxylate + Methanol (R04280, EC 1.13.11.8). Catalysed by protocatechuate 4,5-dioxygenase, alpha chain: DBX26_18380; protocatechuate 4,5-dioxygenase, beta chain: DBX26_18375.
- Gallate <=> (1E)-4-Oxobut-1-ene-1,2,4-tricarboxylate. Gallate + Oxygen <=> (1E)-4-Oxobut-1-ene-1,2,4-tricarboxylate (R09565, EC 1.13.11.8). Catalysed by protocatechuate 4,5-dioxygenase, alpha chain: DBX26_18380; protocatechuate 4,5-dioxygenase, beta chain: DBX26_18375.
- 3-O-Methylgallate <=> 4-Carboxy-2-hydroxy-6-methoxy-6-oxohexa-2,4-dienoate. 3-O-Methylgallate + Oxygen <=> 4-Carboxy-2-hydroxy-6-methoxy-6-oxohexa-2,4-dienoate (R09272, EC 1.13.11.8). Catalysed by protocatechuate 4,5-dioxygenase, alpha chain: DBX26_18380; protocatechuate 4,5-dioxygenase, beta chain: DBX26_18375.
- 1D-chiro-Inositol <=> 1-Keto-D-chiro-inositol. 1D-chiro-Inositol + NAD+ <=> 1-Keto-D-chiro-inositol + NADH + H+ (R09951, EC 1.1.1.369). Catalysed by myo-inositol 2-dehydrogenase / D-chiro-inositol 1-dehydrogenase: DBX26_08495, DBX26_08580.
- 1-Keto-D-chiro-inositol <=> 2,4,6/3,5-Pentahydroxycyclohexanone (R09952, EC 5.3.99.11). Catalysed by 2-keto-myo-inositol isomerase: DBX26_08590.
- Oxamate <=> Ammonia + Oxalate. Oxamate + H2O <=> Oxalate + Ammonia (R11617, EC 3.5.1.126). Catalysed by oxamate amidohydrolase: DBX26_06910.
- 3,24-Dioxocholest-4-en-26-oyl-CoA <=> 3-Oxochol-4-en-24-oyl-CoA. 3,24-Dioxocholest-4-en-26-oyl-CoA + CoA <=> 3-Oxochol-4-en-24-oyl-CoA + Propanoyl-CoA (R13467, EC 2.3.1.16). Catalysed by acetyl-CoA acyltransferase: fadI, fadA.
- 3,22-Dioxochol-4-en-24-oyl-CoA <=> 3-Oxopregnene-20-carboxyl-CoA. 3,22-Dioxochol-4-en-24-oyl-CoA + CoA <=> 3-Oxopregnene-20-carboxyl-CoA + Acetyl-CoA (R13471, EC 2.3.1.16). Catalysed by acetyl-CoA acyltransferase: fadI, fadA.
- 3-[(3aS,4S,5R,7aS)-5-Hydroxy-7a-methyl-1-oxooctahydro-1H-inden-4-yl]-3-oxopropanoyl-CoA <=> (3aS,4S,5R,7aS)-5-Hydroxy-7a-methyl-1-oxooctahydro-1H-indene-4-carboxyl-CoA + Acetyl-CoA. 3-[(3aS,4S,5R,7aS)-5-Hydroxy-7a-methyl-1-oxooctahydro-1H-inden-4-yl]-3-oxopropanoyl-CoA + CoA <=> (3aS,4S,5R,7aS)-5-Hydroxy-7a-methyl-1-oxooctahydro-1H-indene-4-carboxyl-CoA + Acetyl-CoA (R13479, EC 2.3.1.16). Catalysed by acetyl-CoA acyltransferase: fadI, fadA.
- 9-Carboxy-6-methyl-3,7-dioxononanoyl-CoA <=> 7-Carboxy-4-methyl-5-oxoheptanoyl-CoA. 9-Carboxy-6-methyl-3,7-dioxononanoyl-CoA + CoA <=> 7-Carboxy-4-methyl-5-oxoheptanoyl-CoA + Acetyl-CoA (R13483, EC 2.3.1.16). Catalysed by acetyl-CoA acyltransferase: fadI, fadA.

Other genes on the map:
- torC (DBX26_05640): (GenBank) pentaheme c-type cytochrome TorC [K03532]
- DBX26_05070: molecular chaperone TorD [K03533]
- fdx (DBX26_02855): ferredoxin, 2Fe-2S [K04755]
- DBX26_20695: cytochrome C [K07821]
- DBX26_18715: pectin degradation protein [K26933; EC 4.2.99.25]

Name of this pathway: Microbial metabolism in diverse environments - Vibrio sp. dhg
KEGG pathway vid01120

Modules complete in this genome:
- Ectoine biosynthesis, aspartate => ectoine (M00033)
- Pentose phosphate pathway (Pentose phosphate cycle) (M00004)
- Pentose phosphate pathway, oxidative phase, glucose-6P => ribulose-5P (M00006)
- Pentose phosphate pathway, non-oxidative phase, fructose-6P => ribose-5P (M00007)
- Entner-Doudoroff pathway, glucose-6P => glyceraldehyde-3P + pyruvate (M00008)
- Assimilatory sulfate reduction, sulfate => H2S (M00176)
- Trans-cinnamate degradation, trans-cinnamate => acetyl-CoA (M00545)
- Dissimilatory nitrate reduction, nitrate => ammonia (M00530)
- Phosphate acetyltransferase-acetate kinase pathway, acetyl-CoA => acetate (M00579)
- CAM (Crassulacean acid metabolism), dark (M00168)
- Nitrogen fixation, nitrogen => ammonia (M00175)
- Ectoine degradation, ectoine => aspartate (M00919)
- Methylcitrate cycle (M00982)
